pyrroloquinoline quinone biosynthesis in an organism or community that the file does not name
Subsystem of bin_169 (David-Lee86/min-com-choc), a genome-scale metabolic model of an organism or community that the file does not name. It holds 7 reactions and 1 gene.

1. RXN-11176
   S-adenosyl-L-methionine + a PqqA peptide with an E-X-X-X-Y motif => a PqqA peptide with linked Glu-Tyr residues + 5'-deoxyadenosine + L-methionine + H+  (cytosol)

2. RXN-11177
   a PqqA peptide with linked Glu-Tyr residues + 4 H2O => 2-amino-4-[5-(2-amino-2-carboxylatoethyl)-2-hydroxyphenyl]pentanedioate + a tripeptide + a cleaved PqqA peptide N-terminus + a cleaved PqqA peptide C-terminus  (cytosol)

3. RXN-11178
   2-amino-4-[5-(2-amino-2-carboxylatoethyl)-2-hydroxyphenyl]pentanedioate => 2-amino-4-[3-(2-amino-2-carboxylatoethyl)-6-oxocyclohexa-1,4-dien-1-yl]pentanedioate  (cytosol)

4. RXN-11179
   2-amino-4-[3-(2-amino-2-carboxylatoethyl)-6-oxocyclohexa-1,4-dien-1-yl]pentanedioate => 6-(2-amino-2-carboxylatoethyl)-1,2,3,4-tetrahydroquinoline-2,4-dicarboxylate + H2O + H+  (cytosol)

5. RXN-11180
   6-(2-amino-2-carboxylatoethyl)-1,2,3,4-tetrahydroquinoline-2,4-dicarboxylate + dioxygen => 6-(2-amino-2-carboxylatoethyl)-7-hydroxy-8-oxo-1,2,3,4,7,8-hexahydroquinoline-2,4-dicarboxylate  (cytosol)

6. RXN-15446
   6-(2-amino-2-carboxylatoethyl)-7-hydroxy-8-oxo-1,2,3,4,7,8-hexahydroquinoline-2,4-dicarboxylate + an oxidized electron carrier => 6-(2-amino-2-carboxyethyl)-7,8-dioxo-1,2,3,4,7,8-hexahydroquinoline 2,4-dicarboxylate + a reduced two electron carrier  (cytosol)

7. 6-(2-Amino-2-carboxyethyl)-7,8-dioxo-7,8-dihydroquinoline-2,4- (RXN-11181)
   6-(2-amino-2-carboxyethyl)-7,8-dioxo-1,2,3,4,7,8-hexahydroquinoline 2,4-dicarboxylate + 3 dioxygen => pyrroloquinoline quinone + 2 hydrogen peroxide + 2 H2O + H+  (cytosol)
   Genes: bin_169_contig29_6926_7681_+